2702.331 (emmamglass/bacterialvaginosis_interactions): Carbon fixation in photosynthetic organisms
Organism: Gardnerella vaginalis
3 reactions and 4 genes.
The model file names no subsystems; reactions are grouped by the subsystem or pathway that their identifiers have in BiGG, VMH, KEGG or MetaCyc, so a group may be only a fragment of its pathway.
Identifiers like gvg:HMPREF0421_20576 are KEGG genes, often of other species, which seem to stand in for this genome's matching genes.

1. D-fructose-6-phosphate D-erythrose-4-phosphate-lyase (adding phosphate, acetyl-phosphate-forming) (rxn15060_c), EC 4.1.2.22
   6-O-phosphonato-beta-D-fructofuranose + Phosphate → Acetylphosphate + H2O + D-Erythrose4-phosphate  (cytosol)
   Genes: gvg:HMPREF0421_20576

2. Sedoheptulose 1,7-Bisphosphate D-Glyceraldehyde-3-Phosphate-Lyase (rxn31868_c), EC 4.1.2.-, 4.1.2.13
   Glycerone-phosphate + D-Erythrose4-phosphate ⇌ Sedoheptulose 1,7-bisphosphate  (cytosol)
   Genes: gvg:HMPREF0421_20056

3. Transketolase, Putative (rxn31366_c), EC 2.2.1.1
   D-fructose-6-phosphate + Glyceraldehyde3-phosphate ⇌ D-Xylulose5-phosphate + D-Erythrose4-phosphate  (cytosol)
   Genes: gva:HMPREF0424_0902 or apv:Apar_0129